Glycolysis / Gluconeogenesis in an organism or community that the file does not name
Subsystem of workspaceTestingODEs30thAug (franciscozorrilla/Chalmers-iGEM2018), a genome-scale metabolic model of an organism or community that the file does not name. It holds 10 reactions.
The model file names no subsystems; reactions are grouped by the subsystem or pathway that their identifiers have in BiGG, VMH, KEGG or MetaCyc, so a group may be only a fragment of its pathway.

- D-Fructose 1,6-bisphosphate <-> Dihydroxyacetone phosphate + Glyceraldehyde 3-phosphate in the c_msi. fructose bisphosphate aldolase, no gene assigned.
- Dihydroxyacetone phosphate <-> Glyceraldehyde 3-phosphate in the c_msi. triose phosphate isomerase, no gene assigned.
- 3-Phospho-D-glyceroyl phosphate + NADH <-> Glyceraldehyde 3-phosphate + NAD+ + Phosphate in the c_msi. glyceraldehyde 3 phosphate dehydrogenase, no gene assigned.
- 3-Phospho-D-glyceroyl phosphate + NADPH <-> Glyceraldehyde 3-phosphate + NADP+ + Phosphate in the c_msi. glyceraldehyde 3 phosphate dehydrogenase NAD P phosphorylating, no gene assigned.
- 3-Phospho-D-glycerate + ATP <-> 3-Phospho-D-glyceroyl phosphate + ADP in the c_msi. phosphoglycerate_kinase, no gene assigned.
- D-Glucose 1-phosphate <-> D-Glucose 6-phosphate in the c_msi. alpha-D-glucose 1,6-phosphomutase (EC 5.4.2.2), no gene assigned.
- 3-Phospho-D-glycerate <-> D-Glycerate 2-phosphate in the c_msi. 2-Phospho-D-glycerate 2,3-phosphomutase (EC 5.4.2.1), no gene assigned.
- D-Glycerate 2-phosphate <-> H2O + Phosphoenolpyruvate in the c_msi. enolase, no gene assigned.
- ADP + Phosphoenolpyruvate <-> ATP + Pyruvate in the c_msi. pyruvate kinase, no gene assigned.
- Acetate + ATP + CoA <-> Acetyl-CoA + AMP + Diphosphate in the c_msi. Acetate:CoA ligase (AMP-forming) (EC 6.2.1.1), no gene assigned.